One subsystem of Gut microbiome atlas model msp_0164, a genome-scale metabolic model of [Ruminococcus] sp. 2789STDY5608794 & sp. 2789STDY5834890 / Firmicutes bacterium CAG:56 (metagenomic species pangenome msp_0164): 4 reactions.
The model file names no subsystems; reactions are grouped by the subsystem or pathway that their identifiers have in BiGG, VMH, KEGG or MetaCyc, so a group may be only a fragment of its pathway.

- H2O + O2 + D-Ornithine => NH3 + H2O2 + 2-Oxo-5-aminovalerate in the cytosol. D-Ornithine:oxygen oxidoreductase (deaminating) (EC 1.4.3.3), no gene assigned.
- D-Ornithine <=> 2,4-Diaminopentanoate in the cytosol. D-Ornithine 4,5-aminomutase (EC 5.4.3.5), no gene assigned.
- H2O + NADP + 2,4-Diaminopentanoate <=> NADPH + NH3 + H+ + 2-Amino-4-oxopentanoate in the cytosol. D-threo-2,4-diaminopentanoate:NADP+ oxidoreductase(phosphorylating) (EC 1.2.1.12, 1.4.1.12), no gene assigned.
- H2O + O2 + D-Arginine => NH3 + H2O2 + 2-Oxo-5-guanidinopentanoate in the cytosol. D-Arginine:oxygen oxidoreductase (deaminating) (EC 1.4.3.3), no gene assigned.

Subsystem: D-Arginine and D-ornithine metabolism